Biosynthesis of amino acids - Candidatus Methanomassiliicoccus intestinalis Issoire-Mx1
KEGG pathway mer01230
Organism: Candidatus Methanomassiliicoccus intestinalis Issoire-Mx1 (Prokaryotes > Archaea > Thermoplasmatota > Methanomassiliicoccus)
Projected from a reference pathway through KEGG orthologs, so not all of it need apply to this organism.
Class: Pathway map

[Valine/isoleucine biosynthesis, pyruvate => valine / 2-oxobutanoate => isoleucine (module M00019, complete in this genome)]
(1) Pyruvate => (S)-2-Acetolactate. (S)-2-Acetolactate + CO2 <=> 2 Pyruvate (R00226, EC 2.2.1.6). Catalysed by acetolactate synthase I/II/III large subunit: MMINT_02270, MMINT_12080; acetolactate synthase I/III small subunit: MMINT_12090.
(2) (S)-2-Acetolactate <=> 3-Hydroxy-3-methyl-2-oxobutanoic acid (R05071, EC 1.1.1.86). Catalysed by ketol-acid reductoisomerase: MMINT_02280.
(3) 3-Hydroxy-3-methyl-2-oxobutanoic acid => (R)-2,3-Dihydroxy-3-methylbutanoate. (R)-2,3-Dihydroxy-3-methylbutanoate + NADP+ <=> 3-Hydroxy-3-methyl-2-oxobutanoic acid + NADPH + H+ (R04440, EC 1.1.1.86). Catalysed by ketol-acid reductoisomerase: MMINT_02280.
* Alternative to steps 2-3: (S)-2-Acetolactate => (R)-2,3-Dihydroxy-3-methylbutanoate. (R)-2,3-Dihydroxy-3-methylbutanoate + NADP+ <=> (S)-2-Acetolactate + NADPH + H+ (R04439, EC 1.1.1.86). Catalysed by ketol-acid reductoisomerase: MMINT_02280.
(4) (R)-2,3-Dihydroxy-3-methylbutanoate => 3-Methyl-2-oxobutanoic acid. (R)-2,3-Dihydroxy-3-methylbutanoate <=> 3-Methyl-2-oxobutanoic acid + H2O (R04441, EC 4.2.1.9). Catalysed by dihydroxy-acid dehydratase: MMINT_14670.
(5) 3-Methyl-2-oxobutanoic acid <=> L-Valine. L-Valine + 2-Oxoglutarate <=> 3-Methyl-2-oxobutanoic acid + L-Glutamate (R01214, EC 2.6.1.42). Catalysed by branched-chain amino acid aminotransferase: MMINT_00560, MMINT_14310.
(6) New starting compound: 2-Oxobutanoate => (S)-2-Aceto-2-hydroxybutanoate. Pyruvate + 2-Oxobutanoate <=> (S)-2-Aceto-2-hydroxybutanoate + CO2 (R08648, EC 2.2.1.6). Catalysed by acetolactate synthase I/II/III large subunit: MMINT_02270, MMINT_12080; acetolactate synthase I/III small subunit: MMINT_12090.
(7) (S)-2-Aceto-2-hydroxybutanoate <=> (R)-3-Hydroxy-3-methyl-2-oxopentanoate (R05069, EC 1.1.1.86). Catalysed by ketol-acid reductoisomerase: MMINT_02280.
(8) (R)-3-Hydroxy-3-methyl-2-oxopentanoate => (R)-2,3-Dihydroxy-3-methylpentanoate. (R)-2,3-Dihydroxy-3-methylpentanoate + NADP+ <=> (R)-3-Hydroxy-3-methyl-2-oxopentanoate + NADPH + H+ (R05068, EC 1.1.1.86). Catalysed by ketol-acid reductoisomerase: MMINT_02280.
(9) (R)-2,3-Dihydroxy-3-methylpentanoate => (S)-3-Methyl-2-oxopentanoic acid. (R)-2,3-Dihydroxy-3-methylpentanoate <=> (S)-3-Methyl-2-oxopentanoic acid + H2O (R05070, EC 4.2.1.9). Catalysed by dihydroxy-acid dehydratase: MMINT_14670.
(10) (S)-3-Methyl-2-oxopentanoic acid <=> L-Isoleucine. L-Isoleucine + 2-Oxoglutarate <=> (S)-3-Methyl-2-oxopentanoic acid + L-Glutamate (R02199, EC 2.6.1.42). Catalysed by branched-chain amino acid aminotransferase: MMINT_00560, MMINT_14310.

[Lysine biosynthesis, DAP aminotransferase pathway, aspartate => lysine (module M00527, complete in this genome)]
(1) L-Aspartate => 4-Phospho-L-aspartate. ATP + L-Aspartate <=> ADP + 4-Phospho-L-aspartate (R00480, EC 2.7.2.4). Catalysed by bifunctional aspartokinase / homoserine dehydrogenase 1: MMINT_02370.
(2) 4-Phospho-L-aspartate => L-Aspartate 4-semialdehyde. L-Aspartate 4-semialdehyde + Orthophosphate + NADP+ <=> 4-Phospho-L-aspartate + NADPH + H+ (R02291, EC 1.2.1.11). Catalysed by aspartate-semialdehyde dehydrogenase: MMINT_14470.
(3) L-Aspartate 4-semialdehyde => (2S,4S)-4-Hydroxy-2,3,4,5-tetrahydrodipicolinate. L-Aspartate 4-semialdehyde + Pyruvate <=> (2S,4S)-4-Hydroxy-2,3,4,5-tetrahydrodipicolinate + H2O (R10147, EC 4.3.3.7). Catalysed by 4-hydroxy-tetrahydrodipicolinate synthase: MMINT_02390.
(4) (2S,4S)-4-Hydroxy-2,3,4,5-tetrahydrodipicolinate => 2,3,4,5-Tetrahydrodipicolinate. 2,3,4,5-Tetrahydrodipicolinate + NAD+ + H2O <=> (2S,4S)-4-Hydroxy-2,3,4,5-tetrahydrodipicolinate + NADH + H+ (R04198, EC 1.17.1.8). Catalysed by 4-hydroxy-tetrahydrodipicolinate reductase: MMINT_02380. Alternatively: 2,3,4,5-Tetrahydrodipicolinate + NADP+ + H2O <=> (2S,4S)-4-Hydroxy-2,3,4,5-tetrahydrodipicolinate + NADPH + H+ (R04199, EC 1.17.1.8). Catalysed by 4-hydroxy-tetrahydrodipicolinate reductase: MMINT_02380.
(5) 2,3,4,5-Tetrahydrodipicolinate => LL-2,6-Diaminoheptanedioate. LL-2,6-Diaminoheptanedioate + 2-Oxoglutarate <=> 2,3,4,5-Tetrahydrodipicolinate + L-Glutamate + H2O (R07613, EC 2.6.1.83). Catalysed by LL-diaminopimelate aminotransferase: MMINT_02340.
(6) LL-2,6-Diaminoheptanedioate <=> meso-2,6-Diaminoheptanedioate (R02735, EC 5.1.1.7). Catalysed by diaminopimelate epimerase: MMINT_02350.
(7) meso-2,6-Diaminoheptanedioate => L-Lysine. meso-2,6-Diaminoheptanedioate <=> L-Lysine + CO2 (R00451, EC 4.1.1.20). Catalysed by diaminopimelate decarboxylase: MMINT_02360.

[Ornithine biosynthesis, glutamate => ornithine (module M00028, complete in this genome)]
(1) L-Glutamate => N-Acetyl-L-glutamate. Acetyl-CoA + L-Glutamate <=> CoA + N-Acetyl-L-glutamate (R00259, EC 2.3.1.1). Catalysed by glutamate N-acetyltransferase / amino-acid N-acetyltransferase: MMINT_07650.
(2) N-Acetyl-L-glutamate => N-Acetyl-L-glutamate 5-phosphate. ATP + N-Acetyl-L-glutamate <=> ADP + N-Acetyl-L-glutamate 5-phosphate (R02649, EC 2.7.2.8). Catalysed by acetylglutamate kinase: MMINT_07660.
(3) N-Acetyl-L-glutamate 5-phosphate => N-Acetyl-L-glutamate 5-semialdehyde. N-Acetyl-L-glutamate 5-semialdehyde + Orthophosphate + NADP+ <=> N-Acetyl-L-glutamate 5-phosphate + NADPH + H+ (R03443, EC 1.2.1.38). Catalysed by N-acetyl-gamma-glutamyl-phosphate reductase: argC (MMINT_07640).
(4) N-Acetyl-L-glutamate 5-semialdehyde => N-Acetylornithine. N-Acetylornithine + 2-Oxoglutarate <=> N-Acetyl-L-glutamate 5-semialdehyde + L-Glutamate (R02283, EC 2.6.1.11). Catalysed by acetylornithine/N-succinyldiaminopimelate aminotransferase: MMINT_07670.
(5) N-Acetylornithine => L-Ornithine. N-Acetylornithine + H2O <=> Acetate + L-Ornithine (R00669, EC 3.5.1.16). Catalysed by acetylornithine deacetylase: MMINT_17900. Alternatively: N-Acetylornithine + L-Glutamate <=> L-Ornithine + N-Acetyl-L-glutamate (R02282, EC 2.3.1.35). Catalysed by glutamate N-acetyltransferase / amino-acid N-acetyltransferase: MMINT_07650.

[Threonine biosynthesis, aspartate => homoserine => threonine (module M00018, complete in this genome)]
(1) L-Aspartate => 4-Phospho-L-aspartate. Reaction R00480 (MMINT_02370), as in step 1 of module M00527.
(2) 4-Phospho-L-aspartate => L-Aspartate 4-semialdehyde. Reaction R02291 (MMINT_14470), as in step 2 of module M00527.
(3) L-Aspartate 4-semialdehyde => L-Homoserine. L-Homoserine + NAD+ <=> L-Aspartate 4-semialdehyde + NADH + H+ (R01773, EC 1.1.1.3). Catalysed by homoserine dehydrogenase: MMINT_05010; bifunctional aspartokinase / homoserine dehydrogenase 1: MMINT_02370. Alternatively: L-Homoserine + NADP+ <=> L-Aspartate 4-semialdehyde + NADPH + H+ (R01775, EC 1.1.1.3). Catalysed by homoserine dehydrogenase: MMINT_05010; bifunctional aspartokinase / homoserine dehydrogenase 1: MMINT_02370.
(4) L-Homoserine => O-Phospho-L-homoserine. ATP + L-Homoserine <=> ADP + O-Phospho-L-homoserine (R01771, EC 2.7.1.39). Catalysed by homoserine kinase: MMINT_15310.
(5) O-Phospho-L-homoserine => L-Threonine. O-Phospho-L-homoserine + H2O <=> L-Threonine + Orthophosphate (R01466, EC 4.2.3.1). Catalysed by threonine synthase: MMINT_15300.

[Pentose phosphate pathway, non-oxidative phase, fructose-6P => ribose-5P (module M00007, complete in this genome)]
(1) D-Fructose 6-phosphate + D-Glyceraldehyde 3-phosphate <=> D-Erythrose 4-phosphate + D-Xylulose 5-phosphate (R01067, EC 2.2.1.1). Catalysed by transketolase: MMINT_17770, MMINT_17780.
(2) D-Erythrose 4-phosphate + D-Fructose 6-phosphate <=> Sedoheptulose 7-phosphate + D-Glyceraldehyde 3-phosphate. Sedoheptulose 7-phosphate + D-Glyceraldehyde 3-phosphate <=> D-Erythrose 4-phosphate + D-Fructose 6-phosphate (R08575, EC 2.2.1.2). Catalysed by transaldolase: MMINT_17760.
(3) Sedoheptulose 7-phosphate + D-Glyceraldehyde 3-phosphate <=> D-Ribose 5-phosphate + D-Xylulose 5-phosphate (R01641, EC 2.2.1.1). Catalysed by transketolase: MMINT_17770, MMINT_17780.
(4) D-Xylulose 5-phosphate <=> D-Ribulose 5-phosphate. D-Ribulose 5-phosphate <=> D-Xylulose 5-phosphate (R01529, EC 5.1.3.1). Catalysed by ribulose-phosphate 3-epimerase: MMINT_07420.
(5) D-Ribulose 5-phosphate <=> D-Ribose 5-phosphate. D-Ribose 5-phosphate <=> D-Ribulose 5-phosphate (R01056, EC 5.3.1.6). Catalysed by ribose 5-phosphate isomerase A: MMINT_05570.

[Citrate cycle, first carbon oxidation, oxaloacetate => 2-oxoglutarate (module M00010, complete in this genome)]
(1) Oxaloacetate + Acetyl-CoA => Citrate. Citrate + CoA <=> Acetyl-CoA + H2O + Oxaloacetate (R00351, EC 2.3.3.1, 2.3.3.5). Catalysed by citrate synthase: MMINT_18640.
(2) Citrate => Isocitrate. Citrate <=> cis-Aconitate + H2O (R01325, EC 4.2.1.3). Catalysed by aconitate hydratase: MMINT_07370. Then: Isocitrate <=> cis-Aconitate + H2O (R01900, EC 4.2.1.3). Catalysed by aconitate hydratase: MMINT_07370. Alternatively: Citrate <=> Isocitrate (R01324, EC 4.2.1.3). Catalysed by aconitate hydratase: MMINT_07370.
(3) Isocitrate => 2-Oxoglutarate. Isocitrate + NAD+ <=> 2-Oxoglutarate + CO2 + NADH + H+ (R00709, EC 1.1.1.41). Catalysed by isocitrate dehydrogenase (NAD+): MMINT_05170.

[Proline biosynthesis, glutamate => proline (module M00015, complete in this genome)]
(1) L-Glutamate => L-Glutamyl 5-phosphate. ATP + L-Glutamate <=> ADP + L-Glutamyl 5-phosphate (R00239, EC 2.7.2.11). Catalysed by glutamate 5-kinase: MMINT_03590.
(2) L-Glutamyl 5-phosphate => L-Glutamate 5-semialdehyde. L-Glutamate 5-semialdehyde + Orthophosphate + NADP+ <=> L-Glutamyl 5-phosphate + NADPH + H+ (R03313, EC 1.2.1.41). Catalysed by glutamate-5-semialdehyde dehydrogenase: proA (MMINT_03600).
(3) L-Glutamate 5-semialdehyde => (S)-1-Pyrroline-5-carboxylate. L-Glutamate 5-semialdehyde <=> (S)-1-Pyrroline-5-carboxylate + H2O (R03314). Non-enzymatic.
(4) (S)-1-Pyrroline-5-carboxylate => L-Proline. L-Proline + NADP+ <=> (S)-1-Pyrroline-5-carboxylate + NADPH + H+ (R01251, EC 1.5.1.2). Catalysed by pyrroline-5-carboxylate reductase: MMINT_01980.

[Pentose phosphate pathway, archaea, fructose-6P => ribose-5P (module M00580, complete in this genome)]
(1) D-Fructose 6-phosphate <=> D-arabino-Hex-3-ulose 6-phosphate. D-arabino-Hex-3-ulose 6-phosphate <=> D-Fructose 6-phosphate (R05339, EC 5.3.1.27). Catalysed by 6-phospho-3-hexuloisomerase: MMINT_16580; 3-hexulose-6-phosphate synthase / 6-phospho-3-hexuloisomerase: MMINT_19420.
(2) D-arabino-Hex-3-ulose 6-phosphate <=> D-Ribulose 5-phosphate. D-Ribulose 5-phosphate + Formaldehyde <=> D-arabino-Hex-3-ulose 6-phosphate (R05338, EC 4.1.2.43). Catalysed by 3-hexulose-6-phosphate synthase / 6-phospho-3-hexuloisomerase: MMINT_19420.
(3) D-Ribulose 5-phosphate <=> D-Ribose 5-phosphate. Reaction R01056 (MMINT_05570), as in step 5 of module M00007.

[Arginine biosynthesis, ornithine => arginine (module M00844, complete in this genome)]
(1) Carbamoyl phosphate + L-Ornithine => L-Citrulline. Carbamoyl phosphate + L-Ornithine <=> Orthophosphate + L-Citrulline (R01398, EC 2.1.3.3). Catalysed by ornithine carbamoyltransferase: MMINT_15810.
(2) L-Citrulline + L-Aspartate => N-(L-Arginino)succinate. ATP + L-Citrulline + L-Aspartate <=> AMP + Diphosphate + N-(L-Arginino)succinate (R01954, EC 6.3.4.5). Catalysed by argininosuccinate synthase: MMINT_07630.
(3) N-(L-Arginino)succinate => L-Arginine + Fumarate. N-(L-Arginino)succinate <=> Fumarate + L-Arginine (R01086, EC 4.3.2.1). Catalysed by argininosuccinate lyase: MMINT_07620.

[Cysteine biosynthesis, serine => cysteine (module M00021, complete in this genome)]
(1) L-Serine => O-Acetyl-L-serine. L-Serine + Acetyl-CoA <=> O-Acetyl-L-serine + CoA (R00586, EC 2.3.1.30). Catalysed by serine O-acetyltransferase: MMINT_08710.
(2) O-Acetyl-L-serine + Hydrogen sulfide => L-Cysteine. O-Acetyl-L-serine + Hydrogen sulfide <=> L-Cysteine + Acetate (R00897, EC 2.5.1.47). Catalysed by cysteine synthase: MMINT_11280.

[Lysine biosynthesis, succinyl-DAP pathway, aspartate => lysine (module M00016, partly present)]
(1) L-Aspartate => 4-Phospho-L-aspartate. Reaction R00480 (MMINT_02370), as in step 1 of module M00527.
(2) 4-Phospho-L-aspartate => L-Aspartate 4-semialdehyde. Reaction R02291 (MMINT_14470), as in step 2 of module M00527.
(3) L-Aspartate 4-semialdehyde => (2S,4S)-4-Hydroxy-2,3,4,5-tetrahydrodipicolinate. Reaction R10147 (MMINT_02390), as in step 3 of module M00527.
(4) (2S,4S)-4-Hydroxy-2,3,4,5-tetrahydrodipicolinate => 2,3,4,5-Tetrahydrodipicolinate. Reaction R04198 (MMINT_02380), as in step 4 of module M00527. Alternatively: Reaction R04199 (MMINT_02380), as in step 4 of module M00527.
(5) 2,3,4,5-Tetrahydrodipicolinate => N-Succinyl-2-L-amino-6-oxoheptanedioate. Reaction R04365. No gene is listed for this step.
(6) N-Succinyl-2-L-amino-6-oxoheptanedioate => N-Succinyl-LL-2,6-diaminoheptanedioate. N-Succinyl-LL-2,6-diaminoheptanedioate + 2-Oxoglutarate <=> N-Succinyl-2-L-amino-6-oxoheptanedioate + L-Glutamate (R04475, EC 2.6.1.17). Catalysed by acetylornithine/N-succinyldiaminopimelate aminotransferase: MMINT_07670.
(7) N-Succinyl-LL-2,6-diaminoheptanedioate => LL-2,6-Diaminoheptanedioate. N-Succinyl-LL-2,6-diaminoheptanedioate + H2O <=> Succinate + LL-2,6-Diaminoheptanedioate (R02734, EC 3.5.1.18). Catalysed by succinyl-diaminopimelate desuccinylase: MMINT_19340.
(8) LL-2,6-Diaminoheptanedioate => meso-2,6-Diaminoheptanedioate. Reaction R02735 (MMINT_02350), as in step 6 of module M00527.
(9) meso-2,6-Diaminoheptanedioate => L-Lysine. Reaction R00451 (MMINT_02360), as in step 7 of module M00527.

[Histidine biosynthesis, PRPP => histidine (module M00026, partly present)]
(1) 5-Phospho-alpha-D-ribose 1-diphosphate => 1-(5-Phospho-D-ribosyl)-ATP. 1-(5-Phospho-D-ribosyl)-ATP + Diphosphate <=> ATP + 5-Phospho-alpha-D-ribose 1-diphosphate (R01071, EC 2.4.2.17). Catalysed by ATP phosphoribosyltransferase: MMINT_14520.
(2) 1-(5-Phospho-D-ribosyl)-ATP => Phosphoribosyl-AMP. 1-(5-Phospho-D-ribosyl)-ATP + H2O <=> Phosphoribosyl-AMP + Diphosphate (R04035, EC 3.6.1.31). Catalysed by phosphoribosyl-AMP cyclohydrolase / phosphoribosyl-ATP pyrophosphohydrolase: MMINT_14580.
(3) Phosphoribosyl-AMP => 5-(5-Phospho-D-ribosylaminoformimino)-1-(5-phosphoribosyl)-imidazole-4-carboxamide. Phosphoribosyl-AMP + H2O <=> 5-(5-Phospho-D-ribosylaminoformimino)-1-(5-phosphoribosyl)-imidazole-4-carboxamide (R04037, EC 3.5.4.19). Catalysed by phosphoribosyl-AMP cyclohydrolase / phosphoribosyl-ATP pyrophosphohydrolase: MMINT_14580.
(4) 5-(5-Phospho-D-ribosylaminoformimino)-1-(5-phosphoribosyl)-imidazole-4-carboxamide <=> N-(5'-Phospho-D-1'-ribulosylformimino)-5-amino-1-(5''-phospho-D-ribosyl)-4-imidazolecarboxamide (R04640, EC 5.3.1.16). Catalysed by phosphoribosylformimino-5-aminoimidazole carboxamide ribotide isomerase: MMINT_14550.
(5) N-(5'-Phospho-D-1'-ribulosylformimino)-5-amino-1-(5''-phospho-D-ribosyl)-4-imidazolecarboxamide => D-erythro-1-(Imidazol-4-yl)glycerol 3-phosphate. N-(5'-Phospho-D-1'-ribulosylformimino)-5-amino-1-(5''-phospho-D-ribosyl)-4-imidazolecarboxamide + L-Glutamine <=> D-erythro-1-(Imidazol-4-yl)glycerol 3-phosphate + 1-(5'-Phosphoribosyl)-5-amino-4-imidazolecarboxamide + L-Glutamate (R04558, EC 4.3.2.10). Catalysed by imidazole glycerol-phosphate synthase subunit HisF: MMINT_14570; imidazole glycerol-phosphate synthase subunit HisH: MMINT_14540.
(6) D-erythro-1-(Imidazol-4-yl)glycerol 3-phosphate => 3-(Imidazol-4-yl)-2-oxopropyl phosphate. D-erythro-1-(Imidazol-4-yl)glycerol 3-phosphate <=> 3-(Imidazol-4-yl)-2-oxopropyl phosphate + H2O (R03457, EC 4.2.1.19). Catalysed by imidazoleglycerol-phosphate dehydratase: MMINT_14560.
(7) 3-(Imidazol-4-yl)-2-oxopropyl phosphate => L-Histidinol phosphate. L-Histidinol phosphate + 2-Oxoglutarate <=> 3-(Imidazol-4-yl)-2-oxopropyl phosphate + L-Glutamate (R03243, EC 2.6.1.9). Catalysed by histidinol-phosphate aminotransferase: MMINT_14530.
(8) L-Histidinol phosphate => L-Histidinol. Reaction R03013. No gene is listed for this step.
(9) L-Histidinol => L-Histidinal. L-Histidinol + NAD+ <=> L-Histidinal + NADH + H+ (R03012, EC 1.1.1.23). Catalysed by histidinol dehydrogenase: hisD (MMINT_11150).
(10) L-Histidinal => L-Histidine. L-Histidinal + H2O + NAD+ <=> L-Histidine + NADH + H+ (R01163, EC 1.1.1.23). Catalysed by histidinol dehydrogenase: hisD.

[Glycolysis, core module involving three-carbon compounds (module M00002, partly present)]
(1) Glycerone phosphate <=> D-Glyceraldehyde 3-phosphate. D-Glyceraldehyde 3-phosphate <=> Glycerone phosphate (R01015, EC 5.3.1.1). Catalysed by triosephosphate isomerase (TIM): MMINT_11880.
(2) D-Glyceraldehyde 3-phosphate <=> 3-Phospho-D-glyceroyl phosphate. D-Glyceraldehyde 3-phosphate + Orthophosphate + NAD+ <=> 3-Phospho-D-glyceroyl phosphate + NADH + H+ (R01061, EC 1.2.1.59). Catalysed by glyceraldehyde-3-phosphate dehydrogenase (NAD(P)+) (phosphorylating): MMINT_02260. Alternatively: D-Glyceraldehyde 3-phosphate + Orthophosphate + NADP+ <=> 3-Phospho-D-glyceroyl phosphate + NADPH + H+ (R01063, EC 1.2.1.59). Catalysed by glyceraldehyde-3-phosphate dehydrogenase (NAD(P)+) (phosphorylating): MMINT_02260.
(3) 3-Phospho-D-glyceroyl phosphate <=> 3-Phospho-D-glycerate. ATP + 3-Phospho-D-glycerate <=> ADP + 3-Phospho-D-glyceroyl phosphate (R01512, EC 2.7.2.3). Catalysed by phosphoglycerate kinase: pgk (MMINT_02310).
(4) 3-Phospho-D-glycerate <=> 2-Phospho-D-glycerate. 2-Phospho-D-glycerate <=> 3-Phospho-D-glycerate (R01518, EC 5.4.2.12). Catalysed by 2,3-bisphosphoglycerate-independent phosphoglycerate mutase: MMINT_06130, MMINT_12550.
(5) 2-Phospho-D-glycerate <=> Phosphoenolpyruvate. 2-Phospho-D-glycerate <=> Phosphoenolpyruvate + H2O (R00658, EC 4.2.1.11). Catalysed by enolase 1/2/3: MMINT_08060.
(6) Phosphoenolpyruvate => Pyruvate. Reaction R00200. No gene is listed for this step.

[Tyrosine biosynthesis, chorismate => HPP => tyrosine (module M00025, partly present)]
(1) Chorismate <=> Prephenate (R01715, EC 5.4.99.5). Catalysed by chorismate mutase / prephenate dehydrogenase: MMINT_14460.
(2) Prephenate => 3-(4-Hydroxyphenyl)pyruvate. Prephenate + NAD+ <=> 3-(4-Hydroxyphenyl)pyruvate + CO2 + NADH + H+ (R01728, EC 1.3.1.12). Catalysed by chorismate mutase / prephenate dehydrogenase: MMINT_14460.
(3) 3-(4-Hydroxyphenyl)pyruvate => L-Tyrosine. L-Tyrosine + 2-Oxoglutarate <=> 3-(4-Hydroxyphenyl)pyruvate + L-Glutamate (R00734, EC 2.6.1.1, 2.6.1.9). Catalysed by aspartate aminotransferase: MMINT_01710, MMINT_07580; histidinol-phosphate aminotransferase: MMINT_14530.

[Isoleucine biosynthesis, pyruvate => 2-oxobutanoate (module M00535, partly present)]
(1) Pyruvate => (R)-2-Methylmalate. Reaction R07399. No gene is listed for this step.
(2) (R)-2-Methylmalate => 2-Methylmaleate. (R)-2-Methylmalate <=> 2-Methylmaleate + H2O (R03896, EC 4.2.1.35). Catalysed by 3-isopropylmalate/(R)-2-methylmalate dehydratase large subunit: MMINT_13340; 3-isopropylmalate/(R)-2-methylmalate dehydratase small subunit: MMINT_13350.
(3) 2-Methylmaleate => D-erythro-3-Methylmalate. 2-Methylmaleate + H2O <=> D-erythro-3-Methylmalate (R03898, EC 4.2.1.35). Catalysed by 3-isopropylmalate/(R)-2-methylmalate dehydratase large subunit: MMINT_13340; 3-isopropylmalate/(R)-2-methylmalate dehydratase small subunit: MMINT_13350.
(4) D-erythro-3-Methylmalate => 2-Oxobutanoate. 2-Oxobutanoate + CO2 + NADH + H+ <=> D-erythro-3-Methylmalate + NAD+ (R00994, EC 1.1.1.85). Catalysed by 3-isopropylmalate dehydrogenase: MMINT_13360.

[Serine biosynthesis, glycerate-3P => serine (module M00020, partly present)]
(1) 3-Phospho-D-glycerate <=> 3-Phosphonooxypyruvate. 3-Phospho-D-glycerate + NAD+ <=> 3-Phosphonooxypyruvate + NADH + H+ (R01513, EC 1.1.1.95). Catalysed by D-3-phosphoglycerate dehydrogenase / 2-oxoglutarate reductase: MMINT_01880.
(2) 3-Phosphonooxypyruvate <=> O-Phospho-L-serine. Reaction R04173. No gene is listed for this step.
(3) O-Phospho-L-serine => L-Serine. O-Phospho-L-serine + H2O <=> L-Serine + Orthophosphate (R00582, EC 3.1.3.3). Catalysed by phosphoserine phosphatase: MMINT_01210.

[Further reactions]
* L-Homoserine => O-Succinyl-L-homoserine. Succinyl-CoA + L-Homoserine <=> CoA + O-Succinyl-L-homoserine (R01777, EC 2.3.1.46). Catalysed by homoserine O-succinyltransferase/O-acetyltransferase: MMINT_11300.
* N-Acetyl-L-citrulline => L-Citrulline. N-Acetyl-L-citrulline + H2O <=> Acetate + L-Citrulline (R09107, EC 3.5.1.16). Catalysed by acetylornithine deacetylase: MMINT_17900.
* Shikimate => Shikimate 3-phosphate. ATP + Shikimate <=> ADP + Shikimate 3-phosphate (R02412, EC 2.7.1.71). Catalysed by shikimate kinase: MMINT_14430.
* Shikimate 3-phosphate => 5-O-(1-Carboxyvinyl)-3-phosphoshikimate. Phosphoenolpyruvate + Shikimate 3-phosphate <=> Orthophosphate + 5-O-(1-Carboxyvinyl)-3-phosphoshikimate (R03460, EC 2.5.1.19). Catalysed by 3-phosphoshikimate 1-carboxyvinyltransferase: MMINT_14440.
* 5-O-(1-Carboxyvinyl)-3-phosphoshikimate => Chorismate. 5-O-(1-Carboxyvinyl)-3-phosphoshikimate <=> Chorismate + Orthophosphate (R01714, EC 4.2.3.5). Catalysed by chorismate synthase: MMINT_14450.
* L-Methionine => S-Adenosyl-L-methionine. Orthophosphate + Diphosphate + S-Adenosyl-L-methionine <=> ATP + L-Methionine + H2O (R00177, EC 2.5.1.6). Catalysed by S-adenosylmethionine synthetase: MMINT_07810.
* Anthranilate => N-(5-Phospho-D-ribosyl)anthranilate. N-(5-Phospho-D-ribosyl)anthranilate + Diphosphate <=> Anthranilate + 5-Phospho-alpha-D-ribose 1-diphosphate (R01073, EC 2.4.2.18). Catalysed by anthranilate phosphoribosyltransferase: MMINT_02540.
* Indoleglycerol phosphate => L-Tryptophan. L-Serine + Indoleglycerol phosphate <=> L-Tryptophan + D-Glyceraldehyde 3-phosphate + H2O (R02722, EC 4.2.1.20). Catalysed by tryptophan synthase beta chain: MMINT_06500.
* D-Fructose 1,6-bisphosphate <=> D-Glyceraldehyde 3-phosphate. D-Fructose 1,6-bisphosphate <=> Glycerone phosphate + D-Glyceraldehyde 3-phosphate (R01068, EC 4.1.2.13). Catalysed by fructose 1,6-bisphosphate aldolase/phosphatase: MMINT_11890; fructose-bisphosphate aldolase / 2-amino-3,7-dideoxy-D-threo-hept-6-ulosonate synthase: MMINT_14400.
* Phenylpyruvate => L-Phenylalanine. L-Phenylalanine + 2-Oxoglutarate <=> Phenylpyruvate + L-Glutamate (R00694, EC 2.6.1.1, 2.6.1.9). Catalysed by aspartate aminotransferase: MMINT_01710, MMINT_07580; histidinol-phosphate aminotransferase: MMINT_14530.
* D-Ribose 5-phosphate => 5-Phospho-alpha-D-ribose 1-diphosphate. ATP + D-Ribose 5-phosphate <=> AMP + 5-Phospho-alpha-D-ribose 1-diphosphate (R01049, EC 2.7.6.1). Catalysed by ribose-phosphate pyrophosphokinase: MMINT_18540.
* 3-Methyl-2-oxobutanoic acid => alpha-Isopropylmalate. alpha-Isopropylmalate + CoA <=> Acetyl-CoA + 3-Methyl-2-oxobutanoic acid + H2O (R01213, EC 2.3.3.13). Catalysed by 2-isopropylmalate synthase: MMINT_05020, MMINT_13330.
* alpha-Isopropylmalate => (2R,3S)-3-Isopropylmalate. (2R,3S)-3-Isopropylmalate <=> alpha-Isopropylmalate (R10170, EC 4.2.1.33). Catalysed by 3-isopropylmalate/(R)-2-methylmalate dehydratase large subunit: MMINT_13340; 3-isopropylmalate/(R)-2-methylmalate dehydratase small subunit: MMINT_13350.
* (2R,3S)-3-Isopropylmalate => 4-Methyl-2-oxopentanoate. (2R,3S)-3-Isopropylmalate + NAD+ <=> 4-Methyl-2-oxopentanoate + CO2 + NADH + H+ (R10052, EC 1.1.1.85). Catalysed by 3-isopropylmalate dehydrogenase: MMINT_13360.
* L-Aspartate <=> Oxaloacetate. L-Aspartate + 2-Oxoglutarate <=> Oxaloacetate + L-Glutamate (R00355, EC 2.6.1.1). Catalysed by aspartate aminotransferase: MMINT_01710, MMINT_07580.
* L-Aspartate => L-Asparagine. ATP + L-Aspartate + L-Glutamine + H2O <=> AMP + Diphosphate + L-Asparagine + L-Glutamate (R00578, EC 6.3.5.4). Catalysed by asparagine synthase (glutamine-hydrolysing): MMINT_07720, MMINT_08200.
* L-Glutamate => L-Glutamine. ATP + L-Glutamate + Ammonia <=> ADP + Orthophosphate + L-Glutamine (R00253, EC 6.3.1.2). Catalysed by glutamine synthetase: MMINT_03850.
* Glycine <=> L-Serine. 5,10-Methylenetetrahydrofolate + Glycine + H2O <=> Tetrahydrofolate + L-Serine (R00945, EC 2.1.2.1). Catalysed by glycine hydroxymethyltransferase: glyA (MMINT_07960).
* 2-Oxoglutarate <=> L-Glutamate. L-Alanine + 2-Oxoglutarate <=> Pyruvate + L-Glutamate (R00258, EC 2.6.1.2). Catalysed by alanine-synthesizing transaminase: MMINT_07890.
* (S)-1-Pyrroline-5-carboxylate => L-Proline. L-Proline + NAD+ <=> (S)-1-Pyrroline-5-carboxylate + NADH + H+ (R01248, EC 1.5.1.2). Catalysed by pyrroline-5-carboxylate reductase: MMINT_01980.
* O-Phospho-L-serine => L-Cysteine. O-Phospho-L-serine + Hydrogen sulfide <=> L-Cysteine + Orthophosphate (R07274, EC 2.5.1.47). Catalysed by cysteine synthase: MMINT_11280.
* L-Histidinol => L-Histidine. L-Histidinol + 2 NAD+ + H2O <=> L-Histidine + 2 NADH + 2 H+ (R01158, EC 1.1.1.23). Catalysed by histidinol dehydrogenase: hisD.
* L-Leucine <=> 4-Methyl-2-oxopentanoate. L-Leucine + 2-Oxoglutarate <=> 4-Methyl-2-oxopentanoate + L-Glutamate (R01090, EC 2.6.1.42). Catalysed by branched-chain amino acid aminotransferase: MMINT_00560, MMINT_14310.

[Modules complete in this genome]
* Lysine biosynthesis, DAP aminotransferase pathway, aspartate => lysine (M00527)
* Valine/isoleucine biosynthesis, pyruvate => valine / 2-oxobutanoate => isoleucine (M00019)
* Cysteine biosynthesis, serine => cysteine (M00021)
* Ornithine biosynthesis, glutamate => ornithine (M00028)
* Citrate cycle, first carbon oxidation, oxaloacetate => 2-oxoglutarate (M00010)
* PRPP biosynthesis, ribose-5P => PRPP (M00005)
* Pentose phosphate pathway, non-oxidative phase, fructose-6P => ribose-5P (M00007)
* Proline biosynthesis, glutamate => proline (M00015)
* Threonine biosynthesis, aspartate => homoserine => threonine (M00018)
* Pentose phosphate pathway, archaea, fructose-6P => ribose-5P (M00580)
* Leucine biosynthesis, 2-oxoisovalerate => 2-oxoisocaproate (M00432)
* Arginine biosynthesis, ornithine => arginine (M00844)
